Cardiolipin Biosynthesis CL(22:5(4Z,7Z,10Z,13Z,16Z)/18:2(9Z,12Z)/18:4(6Z,9Z,12Z,15Z)/14:0) (SMP0325336)

Organism: Mus musculus
Category: Metabolite Pathway / Metabolic

Description:
Cardiolipin (CL) is an important component of the inner mitochondrial membrane where it constitutes about 20% of the total lipid composition. It is essential for the optimal function of numerous enzymes that are involved in mitochondrial energy metabolism (Wikipedia). Cardiolipin biosynthesis occurs mainly in the mitochondria, but there also exists an alternative synthesis route for CDP-diacylglycerol that takes place in the endoplasmic reticulum. This second route may supplement this pathway. All membrane-localized enzymes are coloured dark green in the image. First, dihydroxyacetone phosphate (or glycerone phosphate) from glycolysis is used by the cytosolic enzyme glycerol-3-phosphate dehydrogenase [NAD(+)] to synthesize sn-glycerol 3-phosphate. Second, the mitochondrial outer membrane enzyme glycerol-3-phosphate acyltransferase esterifies an acyl-group to the sn-1 position of sn-glycerol 3-phosphate to form 1-acyl-sn-glycerol 3-phosphate (lysophosphatidic acid or LPA). Third, the enzyme 1-acyl-sn-glycerol-3-phosphate acyltransferase converts LPA into phosphatidic acid (PA or 1,2-diacyl-sn-glycerol 3-phosphate) by esterifying an acyl-group to the sn-2 position of the glycerol backbone. PA is then transferred to the inner mitochondrial membrane to continue cardiolipin synthesis. Fourth, magnesium-dependent phosphatidate cytidylyltransferase catalyzes the conversion of PA into CDP-diacylglycerol. Fifth, CDP-diacylglycerol--glycerol-3-phosphate 3-phosphatidyltransferase synthesizes phosphatidylglycerophosphate (PGP). Sixth, phosphatidylglycerophosphatase and protein-tyrosine phosphatase dephosphorylates PGP to form phosphatidylglycerol (PG). Last, cardiolipin synthase catalyzes the synthesis of cardiolipin by transferring a phosphatidyl group from a second CDP-diacylglycerol to PG. It requires a divalent metal cation cofactor.

Proteins:
Glycerol-3-phosphate dehydrogenase [NAD(+)], cytoplasmic (Gpd1, P13707); Glycerol-3-phosphate dehydrogenase [NAD(+)], cytoplasmic (Gpd1, Q5DTS5); 1-Acyl-sn-glycerol-3-phosphate acyltransferase epsilon (Agpat5, Q9D1E8); 1-acyl-sn-glycerol-3-phosphate acyltransferase epsilon (Agpat5, Q8CGN6); Phosphatidate cytidylyltransferase 2 (Cds2, Q99L43); Phosphatidate cytidylyltransferase 2 (Cds2, Q6NSU1); CDP-diacylglycerol--glycerol-3-phosphate 3-phosphatidyltransferase, mitochondrial (Pgs1, Q8BHF7); CDP-diacylglycerol--glycerol-3-phosphate 3-phosphatidyltransferase, mitochondrial (Pgs1, Q8R4R7); Phosphatidylglycerophosphatase and protein-tyrosine phosphatase 1 (Ptpmt1, Q66GT5); Phosphatidylglycerophosphatase and protein-tyrosine phosphatase 1 (Ptpmt1, Q9D622); Glycerol-3-phosphate acyltransferase; Cardiolipin synthase

Genes in the diagram:
Gpam, Crls1

Metabolites:
CDP-DG(22:5(4Z,7Z,10Z,13Z,16Z)/18:2(9Z,12Z)); Coenzyme A; Cytidine monophosphate; Cytidine triphosphate; Dihydroxyacetone phosphate; Glycerol 3-phosphate; Hydrogen Ion; Linoleoyl-CoA; LysoPA(22:5(4Z,7Z,10Z,13Z,16Z)/0:0); NAD; NADH; Osbondoyl-CoA; PA(22:5(4Z,7Z,10Z,13Z,16Z)/18:2(9Z,12Z)); PG(16:0/16:0); PGP(22:5(4Z,7Z,10Z,13Z,16Z)/18:2(9Z,12Z)); Phosphate; Pyrophosphate; Water

Reactions among these elements:
1. Dihydroxyacetone phosphate + NADH => Glycerol 3-phosphate + NAD; enzyme: Glycerol-3-phosphate dehydrogenase [NAD(+)], cytoplasmic (Gpd1)
2. Osbondoyl-CoA + Glycerol 3-phosphate => Coenzyme A + LysoPA(22:5(4Z,7Z,10Z,13Z,16Z)/0:0); enzyme: Glycerol-3-phosphate acyltransferase (Gpam)
3. LysoPA(22:5(4Z,7Z,10Z,13Z,16Z)/0:0) + Linoleoyl-CoA => PA(22:5(4Z,7Z,10Z,13Z,16Z)/18:2(9Z,12Z)) + Coenzyme A; enzyme: 1-Acyl-sn-glycerol-3-phosphate acyltransferase epsilon (Agpat5)
4. Cytidine triphosphate + PA(22:5(4Z,7Z,10Z,13Z,16Z)/18:2(9Z,12Z)) => Pyrophosphate + CDP-DG(22:5(4Z,7Z,10Z,13Z,16Z)/18:2(9Z,12Z)); enzyme: Phosphatidate cytidylyltransferase 2 (Cds2)
5. CDP-DG(22:5(4Z,7Z,10Z,13Z,16Z)/18:2(9Z,12Z)) + Glycerol 3-phosphate => PGP(22:5(4Z,7Z,10Z,13Z,16Z)/18:2(9Z,12Z)) + Cytidine monophosphate; enzyme: CDP-diacylglycerol--glycerol-3-phosphate 3-phosphatidyltransferase, mitochondrial (Pgs1)

References:
PMID 3027100, PMID 3755721, PMID 3015943, PMID 1721057, PMID 16682971, PMID 16141072